One subsystem of lane122s000525_bin.1.p (franciscozorrilla/soil_auxo), a genome-scale metabolic model of an organism or community that the file does not name: 4 reactions and 2 genes.
The model file names no subsystems; reactions are grouped by the subsystem or pathway that their identifiers have in BiGG, VMH, KEGG or MetaCyc, so a group may be only a fragment of its pathway.

1. Alpha-glucuronidase, de-branching xylan
   H2O + Xylan (4 backbone units, 1 glcur side chain) <=> D-Glucuronate + Xylotetraose  (cytosol)

2. Exo-xylosidase
   3 H2O + Xylotetraose <=> 4 D-Xylose  (cytosol)
   Genes: NODE_1_length_1426817_cov_212_160511_250 or NODE_3_length_408571_cov_202_722681_234

3. Exo-xylosidase
   2 H2O + Xylotriose <=> 3 D-Xylose  (cytosol)
   Genes: NODE_1_length_1426817_cov_212_160511_250 or NODE_3_length_408571_cov_202_722681_234

4. Exo-xylosidase
   H2O + Xylobiose <=> 2 D-Xylose  (cytosol)
   Genes: NODE_1_length_1426817_cov_212_160511_250 or NODE_3_length_408571_cov_202_722681_234

Subsystem: Xylan Metabolism